Model Exported from COBRA Toolbox (hongzhonglu/yeast_GEM_multi_omics_analysis): Inositol phosphate metabolism
Organism: Saccharomyces cerevisiae S288C
64 reactions and 10 genes.

- 4-diphospho-1D-myo-inositol pentakisphosphate + H2O → H+ + myo-inositol hexakisphosphate + phosphate in the cytoplasm. 4PP-IP5 depyrophosphorylation to IP6, encoded by VIP1 or DDP1. model.S(601,56) curated (PR #222) | rxnDirection curated (PR #227)
- 5-diphospho-1D-myo-inositol pentakisphosphate + 2 H+ + phosphate ⇌ 4,5-bis(diphospho)-1D-myo-inositol tetrakisphosphate + H2O in the cytoplasm. 5PP-IP5 pyrophosphorylation to 4,5-PP2-IP4, encoded by VIP1.
- 5-diphospho-1D-myo-inositol pentakisphosphate + 2 H+ + phosphate ⇌ 5,6-bis(diphospho)-1D-myo-inositol tetrakisphosphate + H2O in the cytoplasm. 5PP-IP5 pyrophosphorylation to 5,6-PP2-IP4, encoded by VIP1.
- 6-diphospho-1D-myo-inositol pentakisphosphate + H2O → H+ + myo-inositol hexakisphosphate + phosphate in the cytoplasm. 6PP-IP5 depyrophosphorylation to IP6, encoded by VIP1 or DDP1. model.S(601,75) curated (PR #222) | rxnDirection curated (PR #227)
- D-glucose 6-phosphate → 1D-myo-inositol 1-phosphate in the cytoplasm. myo-inositol-1-phosphate synthase, encoded by INO1.
- 1D-myo-inositol 1-phosphate + H2O → myo-inositol + phosphate in the cytoplasm. myo-inositol 1-phosphatase, encoded by INM2 or INM1.
- CDP-diacylglycerol (1-16:1, 2-16:1) + myo-inositol → 2 H+ + CMP + 1-phosphatidyl-1D-myo-inositol (1-16:1, 2-16:1) in the cytoplasm. PI synthase (1-16:1, 2-16:1), ER membrane, encoded by PIS1. model.S(1281,1147) curated (PR #222)
- CDP-diacylglycerol (1-18:1, 2-16:1) + myo-inositol → 2 H+ + CMP + 1-phosphatidyl-1D-myo-inositol (1-18:1, 2-16:1) in the cytoplasm. PI synthase (1-18:1, 2-16:1), ER membrane, encoded by PIS1. model.S(1281,1149) curated (PR #222)
- H+ + ATP + 1-phosphatidyl-1D-myo-inositol (1-16:0, 2-16:1) → ADP + 1-phosphatidyl-1D-myo-inositol 4-phosphate (1-16:0, 2-16:1) in the cytoplasm. phosphatidylinositol 4-kinase (1-16:0, 2-16:1), cell envelope, encoded by LSB6 or STT4. model.S(600,1504) curated (PR #222)
- H+ + ATP + 1-phosphatidyl-1D-myo-inositol 4-phosphate (1-16:0, 2-16:1) → ADP + 1-phosphatidyl-1D-myo-inositol 4,5-bisphosphate (1-16:0, 2-16:1) in the cytoplasm. PI 4-P 5-kinase (1-16:0, 2-16:1), cell envelope, encoded by MSS4. model.S(600,1552) curated (PR #222)
- H+ + ATP + 1-phosphatidyl-1D-myo-inositol (1-16:1, 2-16:1) → ADP + 1-phosphatidyl-1D-myo-inositol 4-phosphate (1-16:1, 2-16:1) in the cytoplasm. phosphatidylinositol 4-kinase (1-16:1, 2-16:1), cell envelope, encoded by LSB6 or STT4. model.S(600,1505) curated (PR #222)
- H+ + ATP + 1-phosphatidyl-1D-myo-inositol 4-phosphate (1-16:1, 2-16:1) → ADP + 1-phosphatidyl-1D-myo-inositol 4,5-bisphosphate (1-16:1, 2-16:1) in the cytoplasm. PI 4-P 5-kinase (1-16:1, 2-16:1), cell envelope, encoded by MSS4. model.S(600,1553) curated (PR #222)
- H+ + ATP + 1-phosphatidyl-1D-myo-inositol (1-18:0, 2-16:1) → ADP + 1-phosphatidyl-1D-myo-inositol 4-phosphate (1-18:0, 2-16:1) in the cytoplasm. phosphatidylinositol 4-kinase (1-18:0, 2-16:1), cell envelope, encoded by LSB6 or STT4. model.S(600,1506) curated (PR #222)
- H+ + ATP + 1-phosphatidyl-1D-myo-inositol 4-phosphate (1-18:0, 2-16:1) → ADP + 1-phosphatidyl-1D-myo-inositol 4,5-bisphosphate (1-18:0, 2-16:1) in the cytoplasm. PI 4-P 5-kinase (1-18:0, 2-16:1), cell envelope, encoded by MSS4. model.S(600,1554) curated (PR #222)
- H+ + ATP + 1-phosphatidyl-1D-myo-inositol (1-18:1, 2-16:1) → ADP + 1-phosphatidyl-1D-myo-inositol 4-phosphate (1-18:1, 2-16:1) in the cytoplasm. phosphatidylinositol 4-kinase (1-18:1, 2-16:1), cell envelope, encoded by LSB6 or STT4. model.S(600,1507) curated (PR #222)
- H+ + ATP + 1-phosphatidyl-1D-myo-inositol 4-phosphate (1-18:1, 2-16:1) → ADP + 1-phosphatidyl-1D-myo-inositol 4,5-bisphosphate (1-18:1, 2-16:1) in the cytoplasm. PI 4-P 5-kinase (1-18:1, 2-16:1), cell envelope, encoded by MSS4. model.S(600,1555) curated (PR #222)
- H+ + ATP + 1-phosphatidyl-1D-myo-inositol (1-16:0, 2-18:1) → ADP + 1-phosphatidyl-1D-myo-inositol 4-phosphate (1-16:0, 2-18:1) in the cytoplasm. phosphatidylinositol 4-kinase (1-16:0, 2-18:1), cell envelope, encoded by LSB6 or STT4. model.S(600,1508) curated (PR #222)
- H+ + ATP + 1-phosphatidyl-1D-myo-inositol 4-phosphate (1-16:0, 2-18:1) → ADP + 1-phosphatidyl-1D-myo-inositol 4,5-bisphosphate (1-16:0, 2-18:1) in the cytoplasm. PI 4-P 5-kinase (1-16:0, 2-18:1), cell envelope, encoded by MSS4. model.S(600,1556) curated (PR #222)
- H+ + ATP + 1-phosphatidyl-1D-myo-inositol (1-16:1, 2-18:1) → ADP + 1-phosphatidyl-1D-myo-inositol 4-phosphate (1-16:1, 2-18:1) in the cytoplasm. phosphatidylinositol 4-kinase (1-16:1, 2-18:1), cell envelope, encoded by LSB6 or STT4. model.S(600,1509) curated (PR #222)
- H+ + ATP + 1-phosphatidyl-1D-myo-inositol 4-phosphate (1-16:1, 2-18:1) → ADP + 1-phosphatidyl-1D-myo-inositol 4,5-bisphosphate (1-16:1, 2-18:1) in the cytoplasm. PI 4-P 5-kinase (1-16:1, 2-18:1), cell envelope, encoded by MSS4. model.S(600,1557) curated (PR #222)
- H+ + ATP + 1-phosphatidyl-1D-myo-inositol (1-18:0, 2-18:1) → ADP + 1-phosphatidyl-1D-myo-inositol 4-phosphate (1-18:0, 2-18:1) in the cytoplasm. phosphatidylinositol 4-kinase (1-18:0, 2-18:1), cell envelope, encoded by LSB6 or STT4. model.S(600,1510) curated (PR #222)
- H+ + ATP + 1-phosphatidyl-1D-myo-inositol 4-phosphate (1-18:0, 2-18:1) → ADP + 1-phosphatidyl-1D-myo-inositol 4,5-bisphosphate (1-18:0, 2-18:1) in the cytoplasm. PI 4-P 5-kinase (1-18:0, 2-18:1), cell envelope, encoded by MSS4. model.S(600,1558) curated (PR #222)
- H+ + ATP + 1-phosphatidyl-1D-myo-inositol (1-18:1, 2-18:1) → ADP + 1-phosphatidyl-1D-myo-inositol 4-phosphate (1-18:1, 2-18:1) in the cytoplasm. phosphatidylinositol 4-kinase (1-18:1, 2-18:1), cell envelope, encoded by LSB6 or STT4. model.S(600,1511) curated (PR #222)
- H+ + ATP + 1-phosphatidyl-1D-myo-inositol 4-phosphate (1-18:1, 2-18:1) → ADP + 1-phosphatidyl-1D-myo-inositol 4,5-bisphosphate (1-18:1, 2-18:1) in the cytoplasm. PI 4-P 5-kinase (1-18:1, 2-18:1), cell envelope, encoded by MSS4. model.S(600,1559) curated (PR #222)
- ATP + H+ + 1-phosphatidyl-1D-myo-inositol 4-phosphate (1-16:0, 2-16:1) → ADP + 1-phosphatidyl-1D-myo-inositol 4,5-bisphosphate (1-16:0, 2-16:1) in the cytoplasm. PI 4-P 5-kinase (1-16:0, 2-16:1), nucleus, encoded by MSS4. model.S(607,1544) curated (PR #222)
- ATP + H+ + 1-phosphatidyl-1D-myo-inositol 4-phosphate (1-16:1, 2-16:1) → ADP + 1-phosphatidyl-1D-myo-inositol 4,5-bisphosphate (1-16:1, 2-16:1) in the cytoplasm. PI 4-P 5-kinase (1-16:1, 2-16:1), nucleus, encoded by MSS4. model.S(607,1545) curated (PR #222)
- ATP + H+ + 1-phosphatidyl-1D-myo-inositol 4-phosphate (1-18:0, 2-16:1) → ADP + 1-phosphatidyl-1D-myo-inositol 4,5-bisphosphate (1-18:0, 2-16:1) in the cytoplasm. PI 4-P 5-kinase (1-18:0, 2-16:1), nucleus, encoded by MSS4. model.S(607,1546) curated (PR #222)
- ATP + H+ + 1-phosphatidyl-1D-myo-inositol 4-phosphate (1-18:1, 2-16:1) → ADP + 1-phosphatidyl-1D-myo-inositol 4,5-bisphosphate (1-18:1, 2-16:1) in the cytoplasm. PI 4-P 5-kinase (1-18:1, 2-16:1), nucleus, encoded by MSS4. model.S(607,1547) curated (PR #222)
- ATP + H+ + 1-phosphatidyl-1D-myo-inositol 4-phosphate (1-16:0, 2-18:1) → ADP + 1-phosphatidyl-1D-myo-inositol 4,5-bisphosphate (1-16:0, 2-18:1) in the cytoplasm. PI 4-P 5-kinase (1-16:0, 2-18:1), nucleus, encoded by MSS4. model.S(607,1548) curated (PR #222)
- ATP + H+ + 1-phosphatidyl-1D-myo-inositol 4-phosphate (1-16:1, 2-18:1) → ADP + 1-phosphatidyl-1D-myo-inositol 4,5-bisphosphate (1-16:1, 2-18:1) in the cytoplasm. PI 4-P 5-kinase (1-16:1, 2-18:1), nucleus, encoded by MSS4. model.S(607,1549) curated (PR #222)
- ATP + H+ + 1-phosphatidyl-1D-myo-inositol 4-phosphate (1-18:0, 2-18:1) → ADP + 1-phosphatidyl-1D-myo-inositol 4,5-bisphosphate (1-18:0, 2-18:1) in the cytoplasm. PI 4-P 5-kinase (1-18:0, 2-18:1), nucleus, encoded by MSS4. model.S(607,1550) curated (PR #222)
- ATP + H+ + 1-phosphatidyl-1D-myo-inositol 4-phosphate (1-18:1, 2-18:1) → ADP + 1-phosphatidyl-1D-myo-inositol 4,5-bisphosphate (1-18:1, 2-18:1) in the cytoplasm. PI 4-P 5-kinase (1-18:1, 2-18:1), nucleus, encoded by MSS4. model.S(607,1551) curated (PR #222)
- H2O + 1-phosphatidyl-1D-myo-inositol 3-phosphate (1-16:0, 2-16:1) → 2 H+ + phosphate + 1-phosphatidyl-1D-myo-inositol (1-16:0, 2-16:1) in the cytoplasm. PI 3-P phosphatase (1-16:0, 2-16:1), ER membrane, encoded by SAC1. model.S(1281,1802) curated (PR #222)
- H2O + 1-phosphatidyl-1D-myo-inositol 3-phosphate (1-16:1, 2-16:1) → 2 H+ + phosphate + 1-phosphatidyl-1D-myo-inositol (1-16:1, 2-16:1) in the cytoplasm. PI 3-P phosphatase (1-16:1, 2-16:1), ER membrane, encoded by SAC1. model.S(1281,1803) curated (PR #222)
- H2O + 1-phosphatidyl-1D-myo-inositol 3-phosphate (1-18:0, 2-16:1) → 2 H+ + phosphate + 1-phosphatidyl-1D-myo-inositol (1-18:0, 2-16:1) in the cytoplasm. PI 3-P phosphatase (1-18:0, 2-16:1), ER membrane, encoded by SAC1. model.S(1281,1804) curated (PR #222)
- H2O + 1-phosphatidyl-1D-myo-inositol 3-phosphate (1-18:1, 2-16:1) → 2 H+ + phosphate + 1-phosphatidyl-1D-myo-inositol (1-18:1, 2-16:1) in the cytoplasm. PI 3-P phosphatase (1-18:1, 2-16:1), ER membrane, encoded by SAC1. model.S(1281,1805) curated (PR #222)
- H2O + 1-phosphatidyl-1D-myo-inositol 3-phosphate (1-16:0, 2-18:1) → 2 H+ + phosphate + 1-phosphatidyl-1D-myo-inositol (1-16:0, 2-18:1) in the cytoplasm. PI 3-P phosphatase (1-16:0, 2-18:1), ER membrane, encoded by SAC1. model.S(1281,1806) curated (PR #222)
- H2O + 1-phosphatidyl-1D-myo-inositol 3-phosphate (1-16:1, 2-18:1) → 2 H+ + phosphate + 1-phosphatidyl-1D-myo-inositol (1-16:1, 2-18:1) in the cytoplasm. PI 3-P phosphatase (1-16:1, 2-18:1), ER membrane, encoded by SAC1. model.S(1281,1807) curated (PR #222)
- H2O + 1-phosphatidyl-1D-myo-inositol 3-phosphate (1-18:0, 2-18:1) → 2 H+ + phosphate + 1-phosphatidyl-1D-myo-inositol (1-18:0, 2-18:1) in the cytoplasm. PI 3-P phosphatase (1-18:0, 2-18:1), ER membrane, encoded by SAC1. model.S(1281,1808) curated (PR #222)
- H2O + 1-phosphatidyl-1D-myo-inositol 3-phosphate (1-18:1, 2-18:1) → 2 H+ + phosphate + 1-phosphatidyl-1D-myo-inositol (1-18:1, 2-18:1) in the cytoplasm. PI 3-P phosphatase (1-18:1, 2-18:1), ER membrane, encoded by SAC1. model.S(1281,1809) curated (PR #222)
- H2O + 1-phosphatidyl-1D-myo-inositol 3-phosphate (1-16:0, 2-16:1) → phosphate + 2 H+ + 1-phosphatidyl-1D-myo-inositol (1-16:0, 2-16:1) in the cytoplasm. PI 3-P phosphatase (1-16:0, 2-16:1), Golgi membrane, encoded by SAC1. model.S(1640,1810) curated (PR #222)
- H2O + 1-phosphatidyl-1D-myo-inositol 3-phosphate (1-16:1, 2-16:1) → phosphate + 2 H+ + 1-phosphatidyl-1D-myo-inositol (1-16:1, 2-16:1) in the cytoplasm. PI 3-P phosphatase (1-16:1, 2-16:1), Golgi membrane, encoded by SAC1. model.S(1640,1811) curated (PR #222)
- H2O + 1-phosphatidyl-1D-myo-inositol 3-phosphate (1-18:0, 2-16:1) → phosphate + 2 H+ + 1-phosphatidyl-1D-myo-inositol (1-18:0, 2-16:1) in the cytoplasm. PI 3-P phosphatase (1-18:0, 2-16:1), Golgi membrane, encoded by SAC1. model.S(1640,1812) curated (PR #222)
- H2O + 1-phosphatidyl-1D-myo-inositol 3-phosphate (1-18:1, 2-16:1) → phosphate + 2 H+ + 1-phosphatidyl-1D-myo-inositol (1-18:1, 2-16:1) in the cytoplasm. PI 3-P phosphatase (1-18:1, 2-16:1), Golgi membrane, encoded by SAC1. model.S(1640,1813) curated (PR #222)
- H2O + 1-phosphatidyl-1D-myo-inositol 3-phosphate (1-16:0, 2-18:1) → phosphate + 2 H+ + 1-phosphatidyl-1D-myo-inositol (1-16:0, 2-18:1) in the cytoplasm. PI 3-P phosphatase (1-16:0, 2-18:1), Golgi membrane, encoded by SAC1. model.S(1640,1814) curated (PR #222)
- H2O + 1-phosphatidyl-1D-myo-inositol 3-phosphate (1-16:1, 2-18:1) → phosphate + 2 H+ + 1-phosphatidyl-1D-myo-inositol (1-16:1, 2-18:1) in the cytoplasm. PI 3-P phosphatase (1-16:1, 2-18:1), Golgi membrane, encoded by SAC1. model.S(1640,1815) curated (PR #222)
- H2O + 1-phosphatidyl-1D-myo-inositol 3-phosphate (1-18:0, 2-18:1) → phosphate + 2 H+ + 1-phosphatidyl-1D-myo-inositol (1-18:0, 2-18:1) in the cytoplasm. PI 3-P phosphatase (1-18:0, 2-18:1), Golgi membrane, encoded by SAC1. model.S(1640,1816) curated (PR #222)
- H2O + 1-phosphatidyl-1D-myo-inositol 3-phosphate (1-18:1, 2-18:1) → phosphate + 2 H+ + 1-phosphatidyl-1D-myo-inositol (1-18:1, 2-18:1) in the cytoplasm. PI 3-P phosphatase (1-18:1, 2-18:1), Golgi membrane, encoded by SAC1. model.S(1640,1817) curated (PR #222)
- H2O + 1-phosphatidyl-1D-myo-inositol 4-phosphate (1-16:0, 2-16:1) → 2 H+ + phosphate + 1-phosphatidyl-1D-myo-inositol (1-16:0, 2-16:1) in the cytoplasm. PI 4-P phosphatase (1-16:0, 2-16:1), ER membrane, encoded by SAC1. model.S(1281,1834) curated (PR #222)
- H2O + 1-phosphatidyl-1D-myo-inositol 4-phosphate (1-16:1, 2-16:1) → 2 H+ + phosphate + 1-phosphatidyl-1D-myo-inositol (1-16:1, 2-16:1) in the cytoplasm. PI 4-P phosphatase (1-16:1, 2-16:1), ER membrane, encoded by SAC1. model.S(1281,1835) curated (PR #222)
- H2O + 1-phosphatidyl-1D-myo-inositol 4-phosphate (1-18:0, 2-16:1) → 2 H+ + phosphate + 1-phosphatidyl-1D-myo-inositol (1-18:0, 2-16:1) in the cytoplasm. PI 4-P phosphatase (1-18:0, 2-16:1), ER membrane, encoded by SAC1. model.S(1281,1836) curated (PR #222)
- H2O + 1-phosphatidyl-1D-myo-inositol 4-phosphate (1-18:1, 2-16:1) → 2 H+ + phosphate + 1-phosphatidyl-1D-myo-inositol (1-18:1, 2-16:1) in the cytoplasm. PI 4-P phosphatase (1-18:1, 2-16:1), ER membrane, encoded by SAC1. model.S(1281,1837) curated (PR #222)
- H2O + 1-phosphatidyl-1D-myo-inositol 4-phosphate (1-16:0, 2-18:1) → 2 H+ + phosphate + 1-phosphatidyl-1D-myo-inositol (1-16:0, 2-18:1) in the cytoplasm. PI 4-P phosphatase (1-16:0, 2-18:1), ER membrane, encoded by SAC1. model.S(1281,1838) curated (PR #222)
- H2O + 1-phosphatidyl-1D-myo-inositol 4-phosphate (1-16:1, 2-18:1) → 2 H+ + phosphate + 1-phosphatidyl-1D-myo-inositol (1-16:1, 2-18:1) in the cytoplasm. PI 4-P phosphatase (1-16:1, 2-18:1), ER membrane, encoded by SAC1. model.S(1281,1839) curated (PR #222)
- H2O + 1-phosphatidyl-1D-myo-inositol 4-phosphate (1-18:0, 2-18:1) → 2 H+ + phosphate + 1-phosphatidyl-1D-myo-inositol (1-18:0, 2-18:1) in the cytoplasm. PI 4-P phosphatase (1-18:0, 2-18:1), ER membrane, encoded by SAC1. model.S(1281,1840) curated (PR #222)
- H2O + 1-phosphatidyl-1D-myo-inositol 4-phosphate (1-18:1, 2-18:1) → 2 H+ + phosphate + 1-phosphatidyl-1D-myo-inositol (1-18:1, 2-18:1) in the cytoplasm. PI 4-P phosphatase (1-18:1, 2-18:1), ER membrane, encoded by SAC1. model.S(1281,1841) curated (PR #222)
- H2O + 1-phosphatidyl-1D-myo-inositol 4-phosphate (1-16:0, 2-16:1) → phosphate + 2 H+ + 1-phosphatidyl-1D-myo-inositol (1-16:0, 2-16:1) in the cytoplasm. PI 4-P phosphatase (1-16:0, 2-16:1), Golgi membrane, encoded by SAC1. model.S(1640,1842) curated (PR #222)
- H2O + 1-phosphatidyl-1D-myo-inositol 4-phosphate (1-16:1, 2-16:1) → phosphate + 2 H+ + 1-phosphatidyl-1D-myo-inositol (1-16:1, 2-16:1) in the cytoplasm. PI 4-P phosphatase (1-16:1, 2-16:1), Golgi membrane, encoded by SAC1. model.S(1640,1843) curated (PR #222)
- H2O + 1-phosphatidyl-1D-myo-inositol 4-phosphate (1-18:0, 2-16:1) → phosphate + 2 H+ + 1-phosphatidyl-1D-myo-inositol (1-18:0, 2-16:1) in the cytoplasm. PI 4-P phosphatase (1-18:0, 2-16:1), Golgi membrane, encoded by SAC1. model.S(1640,1844) curated (PR #222)
- H2O + 1-phosphatidyl-1D-myo-inositol 4-phosphate (1-18:1, 2-16:1) → phosphate + 2 H+ + 1-phosphatidyl-1D-myo-inositol (1-18:1, 2-16:1) in the cytoplasm. PI 4-P phosphatase (1-18:1, 2-16:1), Golgi membrane, encoded by SAC1. model.S(1640,1845) curated (PR #222)
- H2O + 1-phosphatidyl-1D-myo-inositol 4-phosphate (1-16:0, 2-18:1) → phosphate + 2 H+ + 1-phosphatidyl-1D-myo-inositol (1-16:0, 2-18:1) in the cytoplasm. PI 4-P phosphatase (1-16:0, 2-18:1), Golgi membrane, encoded by SAC1. model.S(1640,1846) curated (PR #222)
- H2O + 1-phosphatidyl-1D-myo-inositol 4-phosphate (1-16:1, 2-18:1) → phosphate + 2 H+ + 1-phosphatidyl-1D-myo-inositol (1-16:1, 2-18:1) in the cytoplasm. PI 4-P phosphatase (1-16:1, 2-18:1), Golgi membrane, encoded by SAC1. model.S(1640,1847) curated (PR #222)
- H2O + 1-phosphatidyl-1D-myo-inositol 4-phosphate (1-18:0, 2-18:1) → phosphate + 2 H+ + 1-phosphatidyl-1D-myo-inositol (1-18:0, 2-18:1) in the cytoplasm. PI 4-P phosphatase (1-18:0, 2-18:1), Golgi membrane, encoded by SAC1. model.S(1640,1848) curated (PR #222)
- H2O + 1-phosphatidyl-1D-myo-inositol 4-phosphate (1-18:1, 2-18:1) → phosphate + 2 H+ + 1-phosphatidyl-1D-myo-inositol (1-18:1, 2-18:1) in the cytoplasm. PI 4-P phosphatase (1-18:1, 2-18:1), Golgi membrane, encoded by SAC1. model.S(1640,1849) curated (PR #222)